Alanine and Aspartate Metabolism in Salmonella enterica subsp. enterica serovar Typhimurium str. LT2
Subsystem of salmonella_gem (brianjamesschmidt/gim3e), a genome-scale metabolic model of Salmonella enterica subsp. enterica serovar Typhimurium str. LT2. It holds 10 reactions and 12 genes.

1. alanine racemase, EC 5.1.1.1
   L-Alanine <-> D-Alanine  (cytoplasm)
   Genes: alr [STM4247] or dadX [STM1802]

2. D Amino acid dehydrogenase, EC 1.4.99.1
   H2O + Flavin-adenine-dinucleotide-oxidized + D-Alanine -> Ammonium + Pyruvate + Flavin-adenine-dinucleotide-reduced  (cytoplasm)
   Genes: dadA [STM1803]

3. L alanine transaminase, EC 2.6.1.2
   L-Alanine + 2-Oxoglutarate <-> L-Glutamate + Pyruvate  (cytoplasm)

4. aspartate transaminase, EC 2.6.1.1
   2-Oxoglutarate + L-Aspartate <-> Oxaloacetate + L-Glutamate  (cytoplasm)
   Genes: aspC [STM0998]

5. L asparaginase, EC 3.5.1.1, 3.5.1.38, 3.5.5.4
   L-Asparagine + H2O -> Ammonium + L-Aspartate  (periplasm)
   Genes: ansB [STM3106]

6. Valine pyruvate aminotransferase
   L-Alanine + 3-Methyl-2-oxobutanoate -> L-Valine + Pyruvate  (cytoplasm)
   Genes: avtA [STM3665]

7. L asparaginase, EC 3.5.1.1, 3.5.1.38, 3.5.5.4
   H2O + L-Asparagine -> Ammonium + L-Aspartate  (cytoplasm)
   Genes: ansA [STM1294] or ybiK [STM0847] or STM3598

8. asparagine synthase glutamine hydrolysing, EC 6.3.5.4
   L-Aspartate + L-Glutamine + ATP + H2O -> Diphosphate + L-Asparagine + AMP + L-Glutamate + H  (cytoplasm)
   Genes: asnB [STM0680]

9. asparagine synthetase, EC 6.3.1.1, 6.3.5.4
   Ammonium + ATP + L-Aspartate -> H + Diphosphate + L-Asparagine + AMP  (cytoplasm)
   Genes: asnA [STM3877]

10. L aspartase, EC 4.3.1.1
   L-Aspartate -> Fumarate + Ammonium  (cytoplasm)
   Genes: aspA [STM4326]

Genes: alr, dadX, ansA, ybiK, STM3598, ansB, asnB, asnA, aspA, aspC, dadA, avtA